Cardiolipin Biosynthesis CL(10:0/20:0/i-20:0/25:0) (SMP0179023)

Organism: Homo sapiens
Category: Metabolite Pathway / Metabolic

Summary:
Cardiolipin (CL) is an important component of the inner mitochondrial membrane where it constitutes about 20% of the total lipid composition. It is essential for the optimal function of numerous enzymes that are involved in mitochondrial energy metabolism (Wikipedia). Cardiolipin biosynthesis occurs mainly in the mitochondria, but there also exists an alternative synthesis route for CDP-diacylglycerol that takes place in the endoplasmic reticulum. This second route may supplement this pathway. All membrane-localized enzymes are coloured dark green in the image. First, dihydroxyacetone phosphate (or glycerone phosphate) from glycolysis is used by the cytosolic enzyme glycerol-3-phosphate dehydrogenase [NAD(+)] to synthesize sn-glycerol 3-phosphate. Second, the mitochondrial outer membrane enzyme glycerol-3-phosphate acyltransferase esterifies an acyl-group to the sn-1 position of sn-glycerol 3-phosphate to form 1-acyl-sn-glycerol 3-phosphate (lysophosphatidic acid or LPA). Third, the enzyme 1-acyl-sn-glycerol-3-phosphate acyltransferase converts LPA into phosphatidic acid (PA or 1,2-diacyl-sn-glycerol 3-phosphate) by esterifying an acyl-group to the sn-2 position of the glycerol backbone. PA is then transferred to the inner mitochondrial membrane to continue cardiolipin synthesis. Fourth, magnesium-dependent phosphatidate cytidylyltransferase catalyzes the conversion of PA into CDP-diacylglycerol. Fifth, CDP-diacylglycerol--glycerol-3-phosphate 3-phosphatidyltransferase synthesizes phosphatidylglycerophosphate (PGP). Sixth, phosphatidylglycerophosphatase and protein-tyrosine phosphatase dephosphorylates PGP to form phosphatidylglycerol (PG). Last, cardiolipin synthase catalyzes the synthesis of cardiolipin by transferring a phosphatidyl group from a second CDP-diacylglycerol to PG. It requires a divalent metal cation cofactor.

References:
PMID 16678169, PMID 21173190, PMID 22409430, PMID 16460752, PMID 24549054, PMID 7772607, PMID 14702039, PMID 17974005